One subsystem of AGORA2 Escherichia coli KTE40, a genome-scale metabolic model of Escherichia coli KTE40, version 2.01: 8 reactions and 19 genes.

reaction | equation | compartment | EC | gene rule | PMID
N-acetylglutamate synthase | Acetyl-CoA + L-glutamate → N-acetyl-L-glutamate(2-) + CoA + H+ | cytosol | 2.3.1.1 | 1169357.3.2882_1.peg | -
Acetylornithine deacetylase, reversible | N(2)-acetyl-L-ornithine + H2O ⇌ Acetate + Ornithine | cytosol | 3.5.1.14, 3.5.1.16 | 1169357.3.1372.peg or 1169357.3.1807_10.peg or 1169357.3.2724.peg or 1169357.3.3439_8.peg | -
Glycine Amidinotransferase, Cytosolic | L-arginine + Glycine ⇌ guanidinoacetic acid + Ornithine | cytosol | 2.1.4.1 | WGA_RS14315 or WGA_RS08930 or WGA_RS09010 or WGA_RS00650 or WGA_RS07505 or WGA_RS16455 | -
ornithine carbamoyltransferase | Carbamoyl phosphate + Ornithine ⇌ L-citrulline + H+ + phosphate | cytosol | 2.1.3.3 | 1169357.3.4385_21.peg | -
Ornithine Decarboxylase | H+ + Ornithine → CO2 + Putrescine | cytosol | 4.1.1.17 | (WGA_RS21470 or WP_001326492.1) or (WGA_RS22030 or WP_001120711.1) | -
Spermidine Synthase | S-Adenosylmethioninamine + Putrescine → 5-Methylthioadenosine + H+ + Spermidine | cytosol | 2.5.1.16 | WP_000818415.1 or WGA_RS13805 | -
N-acetyl-g-glutamyl-phosphate reductase | 2-acetamido-5-oxopentanoate + NADP+ + phosphate ⇌ N-acetyl-L-gamma-glutamyl phosphate(3-) + H+ + NADPH | cytosol | 1.2.1.38 | 1169357.3.4081.peg | -
L-Glutamate 5-Semialdehyde Dehydratase (Spontaneous) | L-Glutamate 5-semialdehyde → 1-Pyrroline-5-carboxylate + H2O + H+ | cytosol | - | - | -

Subsystem: Urea cycle